AGORA2 Streptococcus agalactiae FSL S3 654: genome-scale metabolic model of Streptococcus agalactiae FSL S3 654 (version 2.01)
AGORA2 reconstructs the metabolism of human-associated microbes: drafts from KBase/ModelSEED refined with the DEMETER pipeline (Heinken et al. 2023, PMID 36658342).

The model has 2198 reactions, 1974 metabolites and 909 genes. Metabolites by compartment: cytosol 1511, extracellular space 463.

Subsystems (reactions, genes):
- Exchange/demand reaction: 478, 119
- Transport, extracellular: 470, 136
- Drug metabolism: 174, 3
- Glycerophospholipid metabolism: 134, 42
- Fatty acid synthesis: 120, 9
- Nucleotide interconversion: 71, 50
- Cell wall biosynthesis: 60, 33
- Glycolysis/gluconeogenesis: 33, 53
- Folate metabolism: 29, 28
- Xenobiotics metabolism: 27, 21
- Methionine and cysteine metabolism: 24, 33
- Pyruvate metabolism: 22, 35
- Pyrimidine synthesis: 22, 20
- Pentose and glucuronate interconversions: 20, 25
- Arginine and proline metabolism: 19, 25
- Pentose phosphate pathway: 19, 31
- Aminosugar metabolism: 19, 28
- Starch and sucrose metabolism: 19, 13
- Ubiquinone and other terpenoid-quinone biosynthesis: 18, 0
- Peptide metabolism: 18, 3
- Glycine, serine, alanine, and threonine metabolism: 17, 18
- Fructose and mannose metabolism: 16, 27
- Flavonoid, isoflavonoid, and polyphenol metabolism: 16, 12
- Purine catabolism: 14, 15
- NAD metabolism: 14, 17
- Vitamin B2 metabolism: 13, 16
- Reactions with no subsystem: 13, 14
- Pyrimidine catabolism: 12, 12
- Histidine metabolism: 12, 5
- Valine, leucine, and isoleucine metabolism: 11, 5
- Purine synthesis: 11, 11
- Phenylalanine metabolism: 11, 16
- CoA synthesis: 10, 12
- Galactose metabolism: 10, 16
- Vitamin B12 metabolism: 10, 0
- Thiamine metabolism: 10, 17
- Propanoate metabolism: 9, 16
- Miscellaneous: 9, 14
- Vitamin B6 metabolism: 8, 8
- Alanine and aspartate metabolism: 8, 8
- Terpenoid backbone biosynthesis: 8, 6
- Heme synthesis: 7, 1
- Squalene and cholesterol synthesis: 7, 14
- Tryptophan metabolism: 6, 4
- Glutamate metabolism: 6, 6
- Inositol phosphate metabolism: 6, 9
- Beta-alanine metabolism: 5, 10
- Lysine metabolism: 5, 4
- Butanoate metabolism: 5, 10
- Sulfur metabolism: 5, 10
- Fatty acid oxidation: 5, 9
- Glutathione metabolism: 5, 7
- Cholesterol metabolism: 5, 4
- Glyoxylate and dicarboxylate metabolism: 5, 7
- Urea cycle: 5, 5
- Nucleotide salvage pathway: 4, 6
- Nucleotide sugar metabolism: 4, 9
- Tetrahydrobiopterin metabolism: 4, 4
- O-glycan degradation: 4, 1
- Vitamin A metabolism: 4, 6
- Tyrosine metabolism: 3, 7
- Ascorbate and aldarate metabolism: 3, 5
- Citric acid cycle: 3, 2
- Bile acid metabolism: 3, 8
- Geraniol degradation: 3, 5
- Fatty acid biosynthesis: 3, 1
- Benzoate degradation: 2, 3
- Zeatin biosynthesis: 2, 2
- Toluene degradation: 2, 2
- Aminobenzoate degradation: 2, 2
- Plant polysaccharide degradation: 2, 2
- N-glycan degradation: 2, 1
- Biotin metabolism: 2, 5
- Atrazine degradation: 2, 4
- C5-branched dibasic acid metabolism: 2, 4
- tRNA Charging: 2, 1
- Lipopolysaccharide biosynthesis: 2, 3
- Histone phosphorylation: 2, 4
- Limonene and pinene degradation: 2, 2
- Unassigned: 2, 7
- Selenoamino acid metabolism: 2, 4
- ROS detoxification: 2, 2
- Taurine and hypotaurine metabolism: 2, 4
- Carbon fixation pathways in prokaryotes: 1, 1
- Steroid metabolism: 1, 1
- Sphingolipid metabolism: 1, 2
- Biosynthesis of siderophore group nonribosomal peptides: 1, 3
- Primary amine metabolism: 1, 7
- Cyanoamino acid metabolism: 1, 3
- Oxidative phosphorylation: 1, 2
- Lipoate metabolism: 1, 2
- Others: 1, 3
- CoA catabolism: 1, 1
- Bile acid synthesis: 1, 3